Reactions with no subsystem in Burkholderia pseudomallei (strain 1106a) (part 5 of 7)
Subsystem of Path2Models BMID000000140628, a genome-scale metabolic model of Burkholderia pseudomallei (strain 1106a). It holds 956 reactions and 847 genes.

- crotonoyl-CoA(4-) + a reduced electron-transfer flavoprotein <-> an oxidized electron-transfer flavoprotein + butanoyl-CoA in the intracellular. MNXR20180_i (EC 1.3.8.1), no gene assigned.
- an oxidized electron-transfer flavoprotein + decanoyl-CoA <-> a reduced electron-transfer flavoprotein + trans-dec-2-enoyl-CoA in the intracellular. MNXR63112_i (EC 1.3.8.7), encoded by MetaCyc_GHVF_4744_MONOMER or MetaCyc_GHVF_4912_MONOMER or MetaCyc_GHVF_6853_MONOMER or MetaCyc_GHVF_6857_MONOMER or MetaCyc_GHVF_69_MONOMER or MetaCyc_GHVF_227_MONOMER or MetaCyc_GHVF_470_MONOMER or MetaCyc_GHVF_471_MONOMER or MetaCyc_GHVF_538_MONOMER or MetaCyc_GHVF_654_MONOMER or MetaCyc_GHVF_694_MONOMER or MetaCyc_GHVF_1315_MONOMER or MetaCyc_GHVF_1316_MONOMER or MetaCyc_GHVF_1321_MONOMER or MetaCyc_GHVF_2703_MONOMER or MetaCyc_GHVF_2926_MONOMER or MetaCyc_GHVF_4029_MONOMER.
- an oxidized electron-transfer flavoprotein + a medium-chain 2,3,4-saturated fatty acyl CoA <-> a reduced electron-transfer flavoprotein + a medium-chain trans-2,3-dehydroacyl-CoA in the intracellular. MNXR62459_i (EC 1.3.8.7), encoded by MetaCyc_GHVF_4744_MONOMER or MetaCyc_GHVF_4912_MONOMER or MetaCyc_GHVF_6853_MONOMER or MetaCyc_GHVF_6857_MONOMER or MetaCyc_GHVF_69_MONOMER or MetaCyc_GHVF_227_MONOMER or MetaCyc_GHVF_470_MONOMER or MetaCyc_GHVF_471_MONOMER or MetaCyc_GHVF_538_MONOMER or MetaCyc_GHVF_654_MONOMER or MetaCyc_GHVF_694_MONOMER or MetaCyc_GHVF_1315_MONOMER or MetaCyc_GHVF_1316_MONOMER or MetaCyc_GHVF_1321_MONOMER or MetaCyc_GHVF_2703_MONOMER or MetaCyc_GHVF_2926_MONOMER or MetaCyc_GHVF_4029_MONOMER.
- an oxidized electron-transfer flavoprotein + a 2,3,4-saturated fatty acyl CoA <-> a reduced electron-transfer flavoprotein + a trans-2-enoyl-CoA in the intracellular. MNXR61857_i (EC 1.3.8.-), encoded by MetaCyc_GHVF_4744_MONOMER or MetaCyc_GHVF_4912_MONOMER or MetaCyc_GHVF_6853_MONOMER or MetaCyc_GHVF_6857_MONOMER or MetaCyc_GHVF_69_MONOMER or MetaCyc_GHVF_227_MONOMER or MetaCyc_GHVF_470_MONOMER or MetaCyc_GHVF_471_MONOMER or MetaCyc_GHVF_538_MONOMER or MetaCyc_GHVF_654_MONOMER or MetaCyc_GHVF_694_MONOMER or MetaCyc_GHVF_1315_MONOMER or MetaCyc_GHVF_1316_MONOMER or MetaCyc_GHVF_1321_MONOMER or MetaCyc_GHVF_2703_MONOMER or MetaCyc_GHVF_2926_MONOMER or MetaCyc_GHVF_4029_MONOMER.
- an oxidized electron-transfer flavoprotein + isovaleryl-CoA <-> a reduced electron-transfer flavoprotein + 3-methylcrotonyl-CoA in the intracellular. MNXR63858_i (EC 1.3.8.4), encoded by MetaCyc_GHVF_6042_MONOMER.
- an oxidized electron-transfer flavoprotein + glutaryl-CoA(5-) <-> a reduced electron-transfer flavoprotein + trans-glutaconyl-CoA in the intracellular. MNXR20413_i (EC 1.3.8.-), encoded by MetaCyc_GHVF_3222_MONOMER.
- a cis-3-enoyl-CoA <-> a trans-2-enoyl-CoA in the intracellular. MNXR20332_i (EC 5.3.3.8), encoded by MetaCyc_GHVF_2333_MONOMER.
- H(+) + a reduced hydrogenase 3 + CO(2) <-> an oxidized hydrogenase 3 + formate in the intracellular. MNXR22038_i, no gene assigned.
- 2 H(+) + a reduced hydrogenase 3 <-> an oxidized hydrogenase 3 + H2 in the intracellular. MNXR62576_i, encoded by MetaCyc_GHVF_5610_MONOMER or MetaCyc_GHVF_5611_MONOMER or MetaCyc_GHVF_5613_MONOMER or MetaCyc_GHVF_5614_MONOMER.
- 2 H(+) + H2O + dioxygen + 4-Imidazolone-5-propanoate <-> NH4(+) + formate + 4-oxoglutaramate in the intracellular. MNXR63351_i, no gene assigned.
- H2O + formyl-isoglutamine <-> formate + L-isoglutamine in the intracellular. MNXR22864_i, no gene assigned.
- H2O + GTP <-> H(+) + diphosphate(3-) + 7,8-dihydro-D-neopterin 2',3'-cyclic phosphate(1-) + formate in the intracellular. MNXR20824_i (EC 3.5.4.n2), encoded by MetaCyc_GHVF_6473_MONOMER.
- H2O + N-formylkynurenine <-> 3 H(+) + L-kynurenine zwitterion + formate in the intracellular. MNXR37029_i (EC 3.5.1.9), encoded by MetaCyc_GHVF_896_MONOMER.
- H2O + formyl-L-methionyl peptide <-> H(+) + formate + methionyl peptide in the intracellular. Formyl-L-methionyl peptide amidohydrolase (EC 3.5.1.88), encoded by MetaCyc_GHVF_159_MONOMER or MetaCyc_GHVF_2497_MONOMER. KEGG R05635.
- H(+) + N(2)-formyl-N(1)-(5-phospho-D-ribosyl)glycinamide(2-) + ADP + phosphate <-> ATP + formate + N(1)-(5-phospho-D-ribosyl)glycinamide(1-) in the intracellular. glycinamide ribonucleotide transformylase (EC 2.1.2.-), encoded by MetaCyc_GHVF_1195_MONOMER. KEGG R06974.
- H2O + GTP <-> H(+) + formate + 7,8-dihydroneopterin 3'-triphosphate(4-) in the intracellular. GTP 7,8-8,9-dihydrolase (EC 3.5.4.16), encoded by MetaCyc_GHVF_6132_MONOMER or MetaCyc_GHVF_6473_MONOMER or MetaCyc_GHVF_4136_MONOMER or MetaCyc_GHVF_5756_MONOMER. KEGG R00424.
- diphosphate(3-) + AMP + 3-[(3aS,4S,7aS)-7a-methyl-1,5-dioxo-octahydro-1H-inden-4-yl]propanoyl-CoA <-> CoA + ATP + 9,17-dioxo-1,2,3,4,10,19-hexanorandrostan-5-oate in the intracellular. MNXR22341_i (EC 6.2.1.3), encoded by MetaCyc_GHVF_1804_MONOMER.
- diphosphate(3-) + AMP + α-linolenoyl-CoA <-> CoA + ATP + alpha-linolenate in the intracellular. MNXR55347_i (EC 6.2.1.3), encoded by MetaCyc_GHVF_1804_MONOMER.
- 2 H(+) + 3-oxocholest-4-en-26-oate + CoA + ATP <-> diphosphate(3-) + AMP + 3-oxocholest-4-en-26-oyl-CoA in the intracellular. MNXR62670_i (EC 6.2.1.3), encoded by MetaCyc_GHVF_1804_MONOMER.
- diphosphate(3-) + AMP + eicosapentaenoyl-CoA <-> CoA + all-cis-5,8,11,14,17-icosapentaenoate + ATP in the intracellular. MNXR62726_i (EC 6.2.1.3), encoded by MetaCyc_GHVF_1804_MONOMER.
- caprate + CoA + ATP <-> diphosphate(3-) + AMP + decanoyl-CoA in the intracellular. MNXR1994_i (EC 6.2.1.3), no gene assigned.
- diphosphate(3-) + AMP + octanoyl-CoA(4-) <-> CoA + ATP + octanoate in the intracellular. MNXR2041_i (EC 6.2.1.2, 6.2.1.3), no gene assigned.
- phytenate: C20H37O2 + ATP + CoA <-> phytenoyl-CoA: C41H68N7O17P3S + AMP + diphosphate(3-) in the intracellular. RXN66-480, encoded by MetaCyc_GHVF_1804_MONOMER.
- pristanate + CoA + ATP <-> pristanoyl-CoA + diphosphate(3-) + AMP in the intracellular. RXN66-484, no gene assigned.
- diphosphate(3-) + (Z)-15-tetracosenoyl-CoA + AMP <-> CoA + ATP + nervonate in the intracellular. MNXR55353_i (EC 6.2.1.3), encoded by MetaCyc_GHVF_1804_MONOMER.
- 2 H(+) + a citrate lyase apo-[acyl-carrier protein] + 2'-(5''-triphosphoribosyl)-3'-dephospho-CoA <-> diphosphate(3-) + a citrate lyase holo-[acyl-carrier protein] in the intracellular. MNXR61616_i (EC 2.7.7.61), encoded by MetaCyc_GHVF_1487_MONOMER.
- diphosphate(3-) + RNA <-> RNA + ribonucleoside triphosphate in the intracellular. MNXR14612_i (EC 2.7.7.48, 2.7.7.6), encoded by MetaCyc_GHVF_596_MONOMER or MetaCyc_GHVF_1278_MONOMER or MetaCyc_GHVF_3014_MONOMER or MetaCyc_GHVF_3778_MONOMER or MetaCyc_GHVF_3815_MONOMER or MetaCyc_GHVF_3816_MONOMER.
- RNA + ribonucleoside diphosphate <-> RNA + phosphate in the intracellular. MNXR17217_i (EC 2.7.7.56, 2.7.7.8), encoded by MetaCyc_GHVF_1293_MONOMER or MetaCyc_GHVF_3017_MONOMER.
- RNA + H2O <-> a 3' phosphooligonucleotide + a 3'-phosphomononucleotide in the intracellular. MNXR61663_i (EC 3.1.27.3, 3.1.27.4), encoded by MetaCyc_GHVF_3475_MONOMER.
- RNA + H2O <-> a 3' phosphooligonucleotide + nucleoside 3'-phosphate in the intracellular. MNXR61660_i (EC 3.1.27.1, 3.1.27.5), encoded by MetaCyc_GHVF_4926_MONOMER or MetaCyc_GHVF_1232_MONOMER.
- H2O + a nucleoside 2',3'-cyclic phosphate <-> H(+) + nucleoside 3'-phosphate in the intracellular. Nucleoside-2',3'-cyclic-phosphate 3'-nucleotidohydrolase (EC 3.1.4.16), encoded by MetaCyc_GHVF_448_MONOMER. KEGG R03423.
- thioredoxin + ribonucleoside triphosphate <-> thioredoxin disulfide + H2O + 2'-deoxyribonucleoside triphosphate in the intracellular. 2'-Deoxyribonucleoside triphosphate:oxydized-thioredoxin 2'-oxidoreductase (EC 1.17.4.2), encoded by MetaCyc_GHVF_2742_MONOMER. KEGG R04315.
- 2'-deoxyribonucleoside triphosphate + DNA <-> diphosphate(3-) + DNA in the intracellular. Deoxynucleoside triphosphate:DNA deoxynucleotidyltransferase (EC 2.7.7.31, 2.7.7.49, 2.7.7.7), encoded by MetaCyc_GHVF_6485_MONOMER or MetaCyc_GHVF_102_MONOMER or MetaCyc_GHVF_526_MONOMER or MetaCyc_GHVF_1022_MONOMER or MetaCyc_GHVF_1205_MONOMER or MetaCyc_GHVF_1496_MONOMER or MetaCyc_GHVF_2244_MONOMER or MetaCyc_GHVF_2319_MONOMER or MetaCyc_GHVF_2675_MONOMER or MetaCyc_GHVF_3006_MONOMER or MetaCyc_GHVF_3448_MONOMER. KEGG R00379.
- ATP + DNA <-> ADP + a double stranded DNA with 5'-terminal phosphate + phosphate in the intracellular. MNXR36856_i (EC 3.1.21.3), encoded by MetaCyc_GHVF_99_MONOMER.
- DNA <-> DNA + a nucleoside monophosphate in the intracellular. MNXR36846_i (EC 3.1.11.2), encoded by MetaCyc_GHVF_186_MONOMER or MetaCyc_GHVF_2687_MONOMER.
- H2O + single-stranded DNA <-> a single-stranded oligodeoxyribonucleotide + a nucleoside monophosphate in the intracellular. MNXR61637_i (EC 3.1.11.6), encoded by MetaCyc_GHVF_6476_MONOMER or MetaCyc_GHVF_931_MONOMER.
- a tRNA precursor with a 5' extension and a short 3' extension <-> a tRNA precursor with a 5' extension + a nucleoside monophosphate in the intracellular. MNXR38001_i (EC 3.1.13.5), no gene assigned.
- a tRNA precursor with a 5' extension and a long 3' trailer <-> a tRNA precursor with a 5' extension + a nucleoside monophosphate in the intracellular. MNXR37944_i (EC 3.1.13.1), encoded by MetaCyc_GHVF_1817_MONOMER.
- ribonucleoside diphosphate + a tRNA precursor with a 5' extension <-> a tRNA precursor with a 5' extension and a short 3' extension + phosphate in the intracellular. MNXR37999_i (EC 2.7.7.56), encoded by MetaCyc_GHVF_3017_MONOMER.
- a tRNA precursor with a 5' extension and a short 3' extension <-> a single-stranded RNA + a tRNA precursor with a short 3' extension in the intracellular. MNXR19665_i (EC 3.1.26.5), encoded by MetaCyc_GHVF_1232_MONOMER or MetaCyc_GHVF_105_MONOMER.
- RNase III mRNA processing substrate <-> RNase III processing product mRNA + 2 a single-stranded RNA in the intracellular. MNXR19663_i (EC 3.1.26.3), encoded by MetaCyc_GHVF_1232_MONOMER or MetaCyc_GHVF_2840_MONOMER.
- a tRNA precursor with a 5' extension <-> a single-stranded RNA + an uncharged tRNA in the intracellular. MNXR24308_i (EC 3.1.26.5), encoded by MetaCyc_GHVF_1232_MONOMER or MetaCyc_GHVF_105_MONOMER.
- RNase E degradation substrate mRNA <-> a single-stranded RNA in the intracellular. MNXR19661_i (EC 3.1.26.12), encoded by MetaCyc_GHVF_1232_MONOMER or MetaCyc_GHVF_2863_MONOMER.
- RNase E mRNA processing substrate <-> RNase E processing product mRNA + a single-stranded RNA in the intracellular. MNXR24321_i (EC 3.1.26.12), encoded by MetaCyc_GHVF_1232_MONOMER or MetaCyc_GHVF_2863_MONOMER.
- 5S rRNA + 2 a single-stranded RNA <-> 9S rRNA in the intracellular. MNXR24322_i (EC 3.1.26.12), encoded by MetaCyc_GHVF_1232_MONOMER or MetaCyc_GHVF_2863_MONOMER.
- RNase G degradation substrate mRNA <-> 2 a single-stranded RNA in the intracellular. MNXR24323_i (EC 3.1.26.12), encoded by MetaCyc_GHVF_1232_MONOMER or MetaCyc_GHVF_2863_MONOMER.
- a tRNA precursor with a short 3' extension <-> an uncharged tRNA + a nucleoside monophosphate in the intracellular. MNXR38002_i (EC 3.1.13.5), no gene assigned.
- ribonucleoside diphosphate + an uncharged tRNA <-> a tRNA precursor with a short 3' extension + phosphate in the intracellular. MNXR38000_i (EC 2.7.7.56), encoded by MetaCyc_GHVF_3017_MONOMER.
- RNase R degradation substrate RNA: + H2O <-> a nucleoside monophosphate + a diribonucleotide: in the intracellular. RXN0-7023, encoded by MetaCyc_GHVF_1817_MONOMER.
- H2O + a RNA-DNA hybrid <-> DNA + a nucleoside monophosphate in the intracellular. MNXR61655_i (EC 3.1.26.4), encoded by MetaCyc_GHVF_1497_MONOMER or MetaCyc_GHVF_2477_MONOMER.
- H2O + oligonucleotide <-> a nucleoside monophosphate in the intracellular. MNXR61639_i (EC 3.1.13.3), encoded by MetaCyc_GHVF_2908_MONOMER.
- a nucleoside monophosphate <-> RNase II degradation substrate mRNA in the intracellular. MNXR36848_i (EC 3.1.13.1), encoded by MetaCyc_GHVF_1232_MONOMER.
- a tRNA precursor with a 5' extension and a long 3' trailer <-> a tRNA precursor with a 5' extension and a short 3' extension + a nucleoside monophosphate in the intracellular. MNXR37998_i (EC 3.1.13.1), encoded by MetaCyc_GHVF_1232_MONOMER.
- a polycistronic tRNA precursor <-> a tRNA precursor with a 5' extension and a short 3' extension + a polycistronic tRNA precursor in the intracellular. MNXR24313_i (EC 3.1.26.12), encoded by MetaCyc_GHVF_1232_MONOMER or MetaCyc_GHVF_2863_MONOMER.
- a polycistronic tRNA precursor <-> a polycistronic tRNA precursor + a tRNA precursor with a 5' extension and a long 3' trailer in the intracellular. MNXR24306_i (EC 3.1.26.12), encoded by MetaCyc_GHVF_1232_MONOMER or MetaCyc_GHVF_2863_MONOMER.
- H2O + a dinucleotide (nucleic acid) <-> 2 H(+) + 2 a nucleoside monophosphate in the intracellular. MNXR62054_i (EC 3.6.1.9), encoded by MetaCyc_GHVF_4408_MONOMER.
- DNA + 2,6-diamino-5-formamido-4-hydroxypyrimidine <-> a DNA containing ring-opened 7-methylguanine + H2O in the intracellular. MNXR36914_i (EC 3.2.2.23), encoded by MetaCyc_GHVF_589_MONOMER.
- DNA + an alkylated nucleobase <-> an alkylated DNA + H2O in the intracellular. MNXR61738_i (EC 3.2.2.21), encoded by MetaCyc_GHVF_133_MONOMER.
- H2O + DNA <-> a 5'-phospho terminated DNA + a 3'-hydroxy terminated DNA in the intracellular. MNXR61647_i (EC 3.1.21.7), encoded by MetaCyc_GHVF_2636_MONOMER.
- H(+) + 2 phosphate <-> diphosphate(3-) + H2O in the intracellular. diphosphate phosphohydrolase (EC 3.6.1.1), encoded by MetaCyc_GHVF_1083_MONOMER. KEGG R00004.
- 2 diphosphate(3-) + c-di-GMP(2-) <-> 2 GTP in the intracellular. GTP:GTP guanylyltransferase (EC 2.7.7.65), encoded by MetaCyc_GHVF_4270_MONOMER or MetaCyc_GHVF_5190_MONOMER or MetaCyc_GHVF_5838_MONOMER or MetaCyc_GHVF_6760_MONOMER or MetaCyc_GHVF_7247_MONOMER or MetaCyc_GHVF_640_MONOMER or MetaCyc_GHVF_1159_MONOMER or MetaCyc_GHVF_1450_MONOMER or MetaCyc_GHVF_4085_MONOMER. KEGG R08057.
- 2 Geranylgeranyl diphosphate <-> 2 diphosphate(3-) + all-trans-phytoene in the intracellular. geranylgeranyl-diphosphate:geranylgeranyl-diphosphate geranylgeranyltransferase (EC 2.5.1.-, 2.5.1.99), encoded by MetaCyc_GHVF_4412_MONOMER or MetaCyc_GHVF_7245_MONOMER or MetaCyc_GHVF_2388_MONOMER. KEGG R07916.
- 2 trans,trans,cis-Geranylgeranyl diphosphate <-> 2 diphosphate(3-) + 15-cis-phytoene in the intracellular. MNXR62927_i (EC 2.5.1.32), encoded by MetaCyc_GHVF_4412_MONOMER or MetaCyc_GHVF_7245_MONOMER or MetaCyc_GHVF_2388_MONOMER.
- ATP + a glutamine synthase <-> diphosphate(3-) + adenylyl-glutamine synthase in the intracellular. MNXR20434_i (EC 2.7.7.42), encoded by MetaCyc_GHVF_3320_MONOMER.
- Farnesyl diphosphate <-> diphosphate(3-) + α-chamigrene in the intracellular. MNXR63529_i (EC 4.2.3.-), encoded by MetaCyc_GHVF_5717_MONOMER.
- Farnesyl diphosphate <-> diphosphate(3-) + alpha-zingiberene in the intracellular. (2E,6E)-farnesyl-diphosphate diphosphate-lyase (zingiberene-forming) (EC 4.2.3.65), encoded by MetaCyc_GHVF_5717_MONOMER. KEGG R09525.
- Farnesyl diphosphate <-> diphosphate(3-) + (+)-thujopsene in the intracellular. MNXR57580_i (EC 4.2.3.79), encoded by MetaCyc_GHVF_5717_MONOMER.
- Farnesyl diphosphate <-> diphosphate(3-) + β-elemene in the intracellular. MNXR63531_i (EC 4.2.3.-), encoded by MetaCyc_GHVF_5717_MONOMER.
- Farnesyl diphosphate <-> diphosphate(3-) + (-)-alpha-cuprenene in the intracellular. (2E,6E)-farnesyl-diphosphate diphosphate-lyase [cyclizing, (-)-alpha-cuprenene-forming] (EC 4.2.3.95), encoded by MetaCyc_GHVF_5717_MONOMER. KEGG R09895.
- 2 H(+) + (-)-cuparene <-> (-)-alpha-cuprenene in the intracellular. MNXR23271_i, no gene assigned.
- ATP + messenger RNA <-> diphosphate(3-) + messenger RNA in the intracellular. MNXR62071_i (EC 2.7.7.19), encoded by MetaCyc_GHVF_3304_MONOMER.
- Farnesyl diphosphate <-> diphosphate(3-) + β-acoradiene in the intracellular. MNXR63528_i (EC 4.2.3.-), encoded by MetaCyc_GHVF_5717_MONOMER.
- Dimethylallyl diphosphate + polynucleotide <-> diphosphate(3-) + a tRNA containing N6-dimethylallyladenosine in the intracellular. MNXR63935_i (EC 2.5.1.75), encoded by MetaCyc_GHVF_3298_MONOMER.
- Farnesyl diphosphate <-> diphosphate(3-) + isobazzanene in the intracellular. MNXR63526_i (EC 4.2.3.-), encoded by MetaCyc_GHVF_5717_MONOMER.
- Farnesyl diphosphate <-> diphosphate(3-) + alpha-copaene in the intracellular. MNXR63525_i (EC 4.2.3.133), encoded by MetaCyc_GHVF_5717_MONOMER.
- Farnesyl diphosphate <-> diphosphate(3-) + beta-sesquiphellandrene in the intracellular. (2E,6E)-farnesyl diphosphate diphosphate-lyase (cyclizing, beta-sesquiphellandrene-forming) (EC 4.2.3.123), encoded by MetaCyc_GHVF_5717_MONOMER. KEGG R09976.
- Farnesyl diphosphate <-> diphosphate(3-) + (+)-beta-chamigrene in the intracellular. MNXR57579_i (EC 4.2.3.78), encoded by MetaCyc_GHVF_5717_MONOMER.
- Farnesyl diphosphate <-> diphosphate(3-) + (+)-β-barbatene in the intracellular. MNXR63527_i (EC 4.2.3.-), encoded by MetaCyc_GHVF_5717_MONOMER.
- Farnesyl diphosphate <-> diphosphate(3-) + δ-cuprenene in the intracellular. MNXR63530_i (EC 4.2.3.-), encoded by MetaCyc_GHVF_5717_MONOMER.
- H(+) + MoO2-molybdopterin cofactor + GTP <-> diphosphate(3-) + Mo(VI)-molybdopterin guanine dinucleotide in the intracellular. MNXR63860_i (EC 2.7.7.77), encoded by MetaCyc_GHVF_5703_MONOMER.
- diphosphate(3-) + AMP + a (R)-2-hydroxy straight chain 2,3,4-saturated fatty acyl CoA <-> CoA + ATP + a (R)-2-hydroxy straight chain 2,3,4-saturated fatty acid in the intracellular. MNXR64146_i (EC 6.2.1.-), no gene assigned.
- H(+) + diphosphate(3-) + GTP <-> H(+) + guanosine 3'-diphosphate 5'-triphosphate + H2O in the intracellular. MNXR63945_i (EC 3.1.7.2), encoded by MetaCyc_GHVF_3013_MONOMER.
- a biotinylated [BCCP monomer] + diphosphate(3-) + AMP <-> a [biotin-carboxyl-carrier protein monomer] + ATP + biotin in the intracellular. MNXR20176_i (EC 6.3.4.15), encoded by MetaCyc_GHVF_446_MONOMER.
- H(+) + diphosphate(3-) + N-acetylmuramoyl-L-alanyl-D-isoglutaminyl-N-(β-D-asparaginyl)-L-lysyl-D-alanyl-D-alanine-diphosphoundecaprenyl-N-acetylglucosamine + AMP <-> N-acetylmuramoyl-L-alanyl-D-isoglutaminyl-N-(β-D-asparatyl)-L-lysyl-D-alanyl-D-alanine-diphosphoundecaprenyl-N-acetylglucosamine + NH4(+) + ATP in the intracellular. MNXR21397_i (EC 6.3.1.-), encoded by MetaCyc_GHVF_732_MONOMER or MetaCyc_GHVF_1916_MONOMER.
- NH4(+) + hydrogen peroxide + pyruvate <-> D-alanine zwitterion + H2O + dioxygen in the intracellular. D-alanine:oxygen oxidoreductase (deaminating) (EC 1.4.3.19, 1.4.3.3), encoded by MetaCyc_GHVF_3740_MONOMER. KEGG R05861.
- NH4(+) + pyruvate + an electron-transfer-related quinol <-> D-alanine zwitterion + H2O + an electron-transfer-related quinone in the intracellular. MNXR49238_i (EC 1.4.5.-), no gene assigned.
- pyruvate + an electron-transfer-related quinol <-> an electron-transfer-related quinone + (R)-lactate in the intracellular. MNXR49244_i (EC 1.1.5.-), no gene assigned.
- H2O + an electron-transfer-related quinone + a D-amino acid <-> NH4(+) + a 2-oxocarboxylate + an electron-transfer-related quinol in the intracellular. MNXR62325_i (EC 1.4.5.1), encoded by MetaCyc_GHVF_4300_MONOMER or MetaCyc_GHVF_2344_MONOMER.
- hydrogen peroxide + a 2-oxocarboxylate <-> a (2S)-2-hydroxycarboxylate + dioxygen in the intracellular. (S)-2-Hydroxy-acid:oxygen 2-oxidoreductase (EC 1.1.3.15), encoded by MetaCyc_GHVF_5649_MONOMER or MetaCyc_GHVF_5650_MONOMER or MetaCyc_GHVF_3332_MONOMER. KEGG R01341.
- H2O + N-ethylglycine zwitterion + dioxygen <-> hydrogen peroxide + glyoxylate + ethylamine in the intracellular. N-ethylglycine:oxygen oxidoreductase (deaminating) (EC 1.4.3.19), encoded by MetaCyc_GHVF_3740_MONOMER. KEGG R05863.
- H2O + sarcosine + dioxygen <-> hydrogen peroxide + methylammonium + glyoxylate in the intracellular. sarcosine:oxygen oxidoreductase (deaminating) (EC 1.4.3.19), encoded by MetaCyc_GHVF_3740_MONOMER. KEGG R05862.
- H(+) + 2-iminoacetate + H2O <-> NH4(+) + glyoxylate in the intracellular. MNXR62931_i (EC 1.4.3.19), no gene assigned.
- H2O + ammoniodiacetate <-> 2 H(+) + glycine + glyoxylate in the intracellular. MNXR23967_i, no gene assigned.
- D-threo-isocitrate(3-) <-> succinate(2-) + glyoxylate in the intracellular. MNXR3074_i (EC 4.1.3.1), encoded by MetaCyc_GHVF_2523_MONOMER.
- succinate(2-) + 4-methyl-3-oxoadipyl-CoA <-> 4-methyl-3-oxoadipate + succinyl-CoA in the intracellular. MNXR62144_i (EC 2.8.3.6), encoded by MetaCyc_GHVF_4139_MONOMER or MetaCyc_GHVF_4140_MONOMER.
- 3-oxoadipate + succinyl-CoA <-> 3-oxoadipyl-CoA(5-) + succinate(2-) in the intracellular. MNXR61631_i (EC 2.8.3.6), encoded by MetaCyc_GHVF_4139_MONOMER or MetaCyc_GHVF_4140_MONOMER.
- ADP + phosphate + succinyl-CoA <-> CoA + succinate(2-) + ATP in the intracellular. MNXR64187_i (EC 6.2.1.5), encoded by MetaCyc_GHVF_4873_MONOMER or MetaCyc_GHVF_816_MONOMER or MetaCyc_GHVF_817_MONOMER.
- 3-oxo monocarboxylic acid + succinyl-CoA <-> 3-oxo-fatty acyl-CoA(4-) + succinate(2-) in the intracellular. MNXR61630_i (EC 2.8.3.5), encoded by MetaCyc_GHVF_1726_MONOMER or MetaCyc_GHVF_1727_MONOMER.
- acetoacetate + succinyl-CoA <-> succinate(2-) + acetoacetyl-CoA in the intracellular. MNXR64155_i (EC 2.8.3.5), encoded by MetaCyc_GHVF_1726_MONOMER or MetaCyc_GHVF_1727_MONOMER.
- CoA + acetoacetyl-CoA <-> 2 acetyl-CoA(4-) in the intracellular. MNXR61851_i (EC 2.3.1.9), encoded by MetaCyc_GHVF_2197_MONOMER or MetaCyc_GHVF_72_MONOMER or MetaCyc_GHVF_416_MONOMER or MetaCyc_GHVF_696_MONOMER or MetaCyc_GHVF_2202_MONOMER or MetaCyc_GHVF_2331_MONOMER.
- H(+) + CoA + N-acetylphosphinatothricinate(2-) <-> acetyl-CoA(4-) + phosphinothricin(1-) in the intracellular. acetyl-CoA:phosphinothricin N-acetyltransferase (EC 2.3.1.183), encoded by MetaCyc_GHVF_5357_MONOMER. KEGG R08938.
- 3-amino-4-hydroxybenzoate: C7H6NO3 + acetyl-CoA(4-) <-> 3-acetylamino-4-hydroxybenzoate: C9H8NO4 + CoA in the intracellular. RXN-13870, encoded by MetaCyc_GHVF_5342_MONOMER.
- 3-amino-4-hydroxybenzaldehyde + acetyl-CoA(4-) <-> 3-acetylamino-4-hydroxybenzaldehyde: C9H9NO3 + CoA in the intracellular. RXN-13871, encoded by MetaCyc_GHVF_5342_MONOMER.
- aromatic amine + acetyl-CoA(4-) <-> CoA + N-phenylacetamide in the intracellular. MNXR61888_i (EC 2.3.1.5), encoded by MetaCyc_GHVF_5342_MONOMER.
- CoA + N-acetoxyarylamine <-> an N-hydroxy-arylamine + acetyl-CoA(4-) in the intracellular. Acetyl-CoA:N-hydroxyarylamine O-acetyltransferase (EC 2.3.1.118), encoded by MetaCyc_GHVF_5342_MONOMER. KEGG R08386.
- H2O + 3-[(3aS,4S,5R,7aS)-5-hydroxy-7a-methyl-1-oxo-octahydro-1H-inden-4-yl]-3-oxopropanoyl-CoA <-> H(+) + 3-[(3aS,4S,5R,7aS)-5-hydroxy-7a-methyl-1-oxo-octahydro-1H-indene-4-carboxylate + acetyl-CoA(4-) in the intracellular. MNXR22346_i (EC 3.1.2.-), no gene assigned.
- CoA + 3-oxo-5,6-dehydrosuberyl-CoA <-> acetyl-CoA(4-) + 2,3-dehydroadipyl-CoA in the intracellular. MNXR63950_i (EC 2.3.1.16, 2.3.1.n11), encoded by MetaCyc_GHVF_4469_MONOMER.
- H2O + 2,3-dehydroadipyl-CoA <-> 3-hydroxyadipyl-CoA in the intracellular. MNXR63951_i (EC 4.2.1.17), encoded by MetaCyc_GHVF_4917_MONOMER or MetaCyc_GHVF_5044_MONOMER or MetaCyc_GHVF_6737_MONOMER or MetaCyc_GHVF_6858_MONOMER or MetaCyc_GHVF_469_MONOMER or MetaCyc_GHVF_2333_MONOMER or MetaCyc_GHVF_4916_MONOMER or MetaCyc_GHVF_5151_MONOMER or MetaCyc_GHVF_6040_MONOMER or MetaCyc_GHVF_438_MONOMER or MetaCyc_GHVF_697_MONOMER or MetaCyc_GHVF_1324_MONOMER or MetaCyc_GHVF_1834_MONOMER or MetaCyc_GHVF_3573_MONOMER or MetaCyc_GHVF_3576_MONOMER.
- CoA + a ribosomal protein-N-acetyl-L-alanine <-> acetyl-CoA(4-) + a ribosomal protein-L-alanine in the intracellular. MNXR19372_i (EC 2.3.1.128), encoded by MetaCyc_GHVF_2519_MONOMER.
- H(+) + CoA + N(1)-acetylsperminium(3+) <-> acetyl-CoA(4-) + spermine(4+) in the intracellular. MNXR1597_i (EC 2.3.1.57, 2.6.1.29), encoded by MetaCyc_GHVF_126_MONOMER.
- H(+) + CoA + N(1)-acetylspermidine <-> spermidine(3+) + acetyl-CoA(4-) in the intracellular. MNXR4886_i (EC 2.3.1.57), encoded by MetaCyc_GHVF_126_MONOMER.
- H(+) + CoA + Aliphatic-N-Acetyl-Diamines <-> an aliphatic α,ω-diamine + acetyl-CoA(4-) in the intracellular. MNXR20296_i (EC 2.3.1.57), encoded by MetaCyc_GHVF_126_MONOMER.
- CoA + β-ketovaleryl-CoA <-> acetyl-CoA(4-) + propanoyl-CoA in the intracellular. MNXR62625_i (EC 2.3.1.9), encoded by MetaCyc_GHVF_72_MONOMER or MetaCyc_GHVF_416_MONOMER or MetaCyc_GHVF_696_MONOMER or MetaCyc_GHVF_2202_MONOMER or MetaCyc_GHVF_2331_MONOMER.
- diphosphate(3-) + AMP + propanoyl-CoA <-> CoA + ATP + propionate in the intracellular. MNXR62077_i (EC 6.2.1.17), encoded by MetaCyc_GHVF_4616_MONOMER.
- CoA + 2-methylacetoacetyl-CoA(4-) <-> acetyl-CoA(4-) + propanoyl-CoA in the intracellular. MNXR62028_i (EC 2.3.1.9), encoded by MetaCyc_GHVF_72_MONOMER or MetaCyc_GHVF_416_MONOMER or MetaCyc_GHVF_696_MONOMER or MetaCyc_GHVF_2202_MONOMER or MetaCyc_GHVF_2331_MONOMER.
- H(+) + NADH(2-) + bicarbonate + propanoyl-CoA <-> CoA + H2O + NAD(+) + (S)-methylmalonate semialdehyde in the intracellular. MNXR62331_i (EC 1.2.1.27), no gene assigned.
- (R)-methylmalonate-semialdehyde <-> (S)-methylmalonate semialdehyde in the intracellular. RXN-14056, no gene assigned.
- H(+) + NADH(2-) + a trans hex-2-enoyl-[acp] <-> a hexanoyl-[acp] + NAD(+) in the intracellular. MNXR23949_i (EC 1.3.1.9), no gene assigned.
- H(+) + NADH(2-) + a trans-octadec-2-enoyl-[acp] <-> a stearoyl-[acp] + NAD(+) in the intracellular. MNXR23934_i (EC 1.3.1.9), no gene assigned.
- H2O + a stearoyl-[acp] <-> H(+) + stearate + holo-[acyl-carrier protein] in the intracellular. MNXR63775_i (EC 3.1.2.14), no gene assigned.
- intracellular S0 + holo-[acyl-carrier protein] <-> a perthiol + intracellular S0 in the intracellular. MNXR37479_i, no gene assigned.
- holo-[acyl-carrier protein] + malonyl-CoA <-> CoA + a malonate decarboxylase (malonyl form) in the intracellular. MNXR63809_i (EC 2.3.1.-), no gene assigned.
- a 3-oxo-petroslinoyl-[acp] + CO(2) + holo-[acyl-carrier protein] <-> a Δ4-hexadecenoyl-[acp] + a malonyl-[acp] in the intracellular. MNXR37790_i, no gene assigned.
- a 3-oxo-cis-vaccenoyl-[acp] + CO(2) + holo-[acyl-carrier protein] <-> a palmitoleoyl-[acp] + a malonyl-[acp] in the intracellular. MNXR36778_i (EC 2.3.1.179), no gene assigned.
- a cis-Δ3-decenoyl-[acp] + a malonyl-[acp] <-> a 3-oxo-cis-Δ5-dodecenoyl-[acp] + CO(2) + holo-[acyl-carrier protein] in the intracellular. MNXR37931_i, encoded by MetaCyc_GHVF_4741_MONOMER.
- 2 H(+) + L-2-amino-3-oxobutanoate <-> ammonioacetone + CO(2) in the intracellular. R03758 (EC 1.1.1.103), no gene assigned. KEGG R03758.
- H(+) + pyruvate <-> CO(2) + acetaldehyde in the intracellular. pyruvate carboxy-lyase (acetaldehyde-forming) (EC 4.1.1.1, 4.1.1.7, 4.1.1.72, 4.1.1.74, 4.1.1.82), encoded by MetaCyc_GHVF_5538_MONOMER or MetaCyc_GHVF_6486_MONOMER or MetaCyc_GHVF_6696_MONOMER or MetaCyc_GHVF_1270_MONOMER. KEGG R00224.
- H(+) + a 2-oxocarboxylate <-> CO(2) + aldehyde in the intracellular. 2-oxo-acid carboxy-lyase (aldehyde-forming) (EC 4.1.1.1), encoded by MetaCyc_GHVF_5538_MONOMER or MetaCyc_GHVF_6486_MONOMER or MetaCyc_GHVF_6696_MONOMER or MetaCyc_GHVF_1270_MONOMER. KEGG R00636.
- CO(2) + 2 reduced ferredoxin + succinyl-CoA <-> CoA + 2 oxidized ferredoxin + 2-oxoglutarate in the intracellular. MNXR61480_i (EC 1.2.7.3), no gene assigned.
- CO(2) + succinate(2-) + peptide-3-hydroxy-L-aspartate <-> a [protein]-L-aspartate + 2-oxoglutarate + dioxygen in the intracellular. MNXR62060_i (EC 1.14.11.16), encoded by MetaCyc_GHVF_6010_MONOMER or MetaCyc_GHVF_6011_MONOMER.
- H(+) + 2-oxoglutarate + an aminated amine donor <-> L-glutamate + a deaminated amine donor in the intracellular. MNXR62712_i (EC 2.6.1.-), no gene assigned.
- H(+) + an aminated amine donor + vanillin <-> vanillylamine + a deaminated amine donor in the intracellular. MNXR63637_i (EC 2.6.1.-), encoded by MetaCyc_GHVF_4721_MONOMER.
- 2 H(+) + diphosphate(3-) + AMP + glutamyl-queuosine at position 34 of a tRNAAsp <-> ATP + L-glutamate + queuosine at position 34 of a tRNAAsp in the intracellular. MNXR63924_i (EC 2.4.1.-), encoded by MetaCyc_GHVF_1202_MONOMER.
- H(+) + 2-iminoacetate + hydrogen peroxide <-> glycine + dioxygen in the intracellular. MNXR22261_i (EC 1.4.3.19), encoded by MetaCyc_GHVF_3740_MONOMER.
- a poly γ-glutamylcysteine-glycine + glycine <-> a poly γ-glutamylcysteine-glycine + glutathione in the intracellular. MNXR19409_i (EC 2.3.2.15), encoded by MetaCyc_GHVF_2471_MONOMER.
- glutathione + 4-hydroxynon-2-enal <-> 4-hydroxy-2-nonenal-glutathione conjugate in the intracellular. MNXR63158_i (EC 2.5.1.18), encoded by MetaCyc_GHVF_4942_MONOMER or MetaCyc_GHVF_6752_MONOMER or MetaCyc_GHVF_1326_MONOMER or MetaCyc_GHVF_1492_MONOMER or MetaCyc_GHVF_1980_MONOMER or MetaCyc_GHVF_2779_MONOMER or MetaCyc_GHVF_3409_MONOMER or MetaCyc_GHVF_3410_MONOMER or MetaCyc_GHVF_4102_MONOMER or MetaCyc_GHVF_5951_MONOMER or MetaCyc_GHVF_3392_MONOMER.
- glutathione + RX <-> HX + a glutathione-toxin conjugate in the intracellular. MNXR20437_i (EC 2.5.1.18), encoded by MetaCyc_GHVF_4942_MONOMER or MetaCyc_GHVF_6752_MONOMER or MetaCyc_GHVF_1326_MONOMER or MetaCyc_GHVF_1492_MONOMER or MetaCyc_GHVF_1980_MONOMER or MetaCyc_GHVF_2779_MONOMER or MetaCyc_GHVF_3409_MONOMER or MetaCyc_GHVF_3410_MONOMER or MetaCyc_GHVF_4102_MONOMER or MetaCyc_GHVF_5951_MONOMER or MetaCyc_GHVF_3392_MONOMER.
- H(+) + 2,4-dinitrophenyl-S-glutathione + Cl(-) <-> 1-chloro-2,4-dinitrobenzene + glutathione in the intracellular. MNXR61974_i (EC 2.5.1.18), encoded by MetaCyc_GHVF_4942_MONOMER or MetaCyc_GHVF_6752_MONOMER or MetaCyc_GHVF_1326_MONOMER or MetaCyc_GHVF_1492_MONOMER or MetaCyc_GHVF_1980_MONOMER or MetaCyc_GHVF_2779_MONOMER or MetaCyc_GHVF_3409_MONOMER or MetaCyc_GHVF_3410_MONOMER or MetaCyc_GHVF_4102_MONOMER or MetaCyc_GHVF_5951_MONOMER or MetaCyc_GHVF_3392_MONOMER.
- hypoglycin A + glutathione <-> hypoglycin B + L-cysteinylglycine in the intracellular. MNXR23659_i (EC 2.3.2.2), encoded by MetaCyc_GHVF_743_MONOMER or MetaCyc_GHVF_5822_MONOMER or MetaCyc_GHVF_466_MONOMER.